KBase model GCF_000025885.1: Lipopolysaccharide biosynthesis
Organism: Aminobacterium colombiense DSM 12261
18 reactions and 13 genes.
The model file names no subsystems; reactions are grouped by the subsystem or pathway that their identifiers have in BiGG, VMH, KEGG or MetaCyc, so a group may be only a fragment of its pathway.

reaction | equation | compartment | EC | gene rule | PMID
phosphoenolpyruvate:D-arabinose-5-phosphate C-(1-carboxyvinyl)transferase (phosphate-hydrolysing, 2-carboxy-2-oxoethyl-forming) | H2O + Phosphoenolpyruvate + D-Arabinose5-phosphate -> Phosphate + 3-Deoxy-D-manno-octulosonate8-phosphate | cytosol | 2.5.1.55, 4.1.2.16 | kdsA | -
3-Deoxy-D-manno-octulosonate-8-phosphate 8-phosphohydrolase | H2O + 3-Deoxy-D-manno-octulosonate8-phosphate -> Phosphate + KDO | cytosol | 3.1.3.45 | AMICO_RS07650 | -
CTP:3-deoxy-D-manno-octulosonate cytidylyltransferase | CTP + KDO -> PPi + H+ + CMP-KDO | cytosol | 2.7.7.38 | kdsB | -
CMP-3-deoxy-D-manno-oct-2-ulosonate:(KDO)-lipid IVA 3-deoxy-D-manno-oct-2-ulosonate transferase | CMP-KDO + KDO-lipid IV(A) <-> CMP + H+ + kdo2-lipid iva | cytosol | 2.4.99.13 | lpxK and AMICO_RS07605 | -
Endotoxin Synthesis (lauroyl transferase) | kdo2-lipid iva + Dodecanoyl-ACP -> Lauroyl-KDO2-lipid IV(A) + ACP | cytosol | 2.3.1.-, 2.3.1.241 | AMICO_RS01335 and AMICO_RS02105 | -
Endotoxin Synthesis (myristoyl transferase) | Lauroyl-KDO2-lipid IV(A) + Myristoyl-ACP -> kdo2-lipid a + ACP | cytosol | 2.3.1.- | - | -
CMP-3-deoxy-D-manno-oct-2-ulosonate:lipid IVA 3-deoxy-D-manno-oct-2-ulosonate transferase | CMP-KDO + Lipid IV(A) <-> CMP + H+ + KDO-lipid IV(A) | cytosol | 2.4.99.12 | lpxK and AMICO_RS07605 | -
(R)-3-Hydroxytetradecanoly-[acyl-carrier-protein]:UDP-N-acetyl-glucosamine 3-O-(3-hydroxytetradecanoyl)transferase | UDP-N-acetylglucosamine + H+ + HMA -> UDP-3-O-(beta-hydroxymyristoyl)-N-acetylglucosamine + ACP | cytosol | 2.3.1.129 | lpxA | -
UDP-3-O-[(3R)-3-hydroxymyristoyl]-N-acetylglucosamine amidohydrolase | H2O + UDP-3-O-(beta-hydroxymyristoyl)-N-acetylglucosamine <-> Acetate + UDP-3-O-(beta-hydroxymyristoyl)-D-glucosamine | cytosol | 3.5.1.108 | lpxC | -
(3R)-3-hydroxymyristoyl-[acyl-carrier protein]:UDP-3-O-[(3R)-3-hydroxymyristoyl]-alpha-D-glucosamine N-acetyltransferase | UDP-3-O-(beta-hydroxymyristoyl)-D-glucosamine + HMA -> UDP-2,3-bis(3-hydroxytetradecanoyl)glucosamine + ACP | cytosol | 2.3.1.191 | AMICO_RS09990 and lpxD | -
UDP-2,3-bis(3-hydroxytetradecanoyl)glucosamine:2,3-bis-(3-hydroxytetradecanoyl)-alpha-D-glucosaminyl-1-phosphate 2,3-bis(3-hydroxytetradecanoyl)-glucosaminyltransferase | UDP-2,3-bis(3-hydroxytetradecanoyl)glucosamine + Lipid X <-> UDP + Lipid A disaccharide | cytosol | 2.4.1.182 | lpxB | -
ATP:2,3,2',3'-tetrakis(3-hydroxytetradecanoyl)-D-glucosaminyl-beta-D-1,6-glucosaminyl-alpha-phosphate 4-O'-phosphotransferase | ATP + Lipid A disaccharide -> ADP + H+ + Lipid IV(A) | cytosol | 2.7.1.130 | - | -
UDP-2,3-bis[(3R)-3-hydroxymyristoyl]-alpha-D-glucosamine 2,3-bis[(3R)-3-hydroxymyristoyl]-beta-D-glucosaminyl 1-phosphate phosphohydrolase | H2O + UDP-2,3-bis(3-hydroxytetradecanoyl)glucosamine -> 2 H+ + UMP + Lipid X | cytosol | 3.6.1.54 | - | -
D-glycero-beta-D-manno-heptose-7-phosphate aldose-ketose-isomerase | Sedoheptulose7-phosphate -> D-Glycero-D-manno-heptose7-phosphate | cytosol | 5.3.1.28 | - | -
ATP:D-glycero-beta-D-manno-heptose 7-phosphate 1-phosphotransferase | ATP + D-Glycero-D-manno-heptose7-phosphate -> ADP + H+ + D-Glycero-D-manno-heptose1-7-bisphosphate | cytosol | 2.7.1.167 | - | -
D-glycero-beta-D-manno-heptose 1,7-bisphosphate 7-phosphohydrolase | H2O + D-Glycero-D-manno-heptose1-7-bisphosphate -> Phosphate + D-Glycero-D-manno-heptose1-phosphate | cytosol | 3.1.3.82 | AMICO_RS06925 | -
ATP:D-glycero-beta-D-manno-heptose 1-phosphate adenylyltransferase | ATP + D-Glycero-D-manno-heptose1-phosphate -> PPi + ADP-D-glycero-D-manno-heptose | cytosol | 2.7.7.70 | - | -
ADP-D-glycero-D-manno-heptose 6-epimerase | ADP-D-glycero-D-manno-heptose -> ADP-L-glycero-D-manno-heptose | cytosol | 5.1.3.20 | - | -